Pathway: Carbon metabolism - Deinococcus sp. D7000
KEGG pathway deid01200
Organism: Deinococcus sp. D7000 (Prokaryotes > Bacteria > Deinococcota > Deinococcus)
Projected from a reference pathway through KEGG orthologs, so not all of it need apply to this organism.
Only part of this genome's gene assignments is listed here.
Class: Pathway map

Pentose phosphate pathway (Pentose phosphate cycle) (module M00004, complete in this genome)
1. beta-D-Glucose 6-phosphate => D-Glucono-1,5-lactone 6-phosphate. beta-D-Glucose 6-phosphate + NADP+ <=> D-Glucono-1,5-lactone 6-phosphate + NADPH + H+ (R02736, EC 1.1.1.363, 1.1.1.49). Catalysed by glucose-6-phosphate 1-dehydrogenase: HLB42_07470. Alternatively: beta-D-Glucose 6-phosphate + NAD+ <=> D-Glucono-1,5-lactone 6-phosphate + NADH + H+ (R10907, EC 1.1.1.363). Catalysed by glucose-6-phosphate 1-dehydrogenase: HLB42_07470.
2. D-Glucono-1,5-lactone 6-phosphate => 6-Phospho-D-gluconate. D-Glucono-1,5-lactone 6-phosphate + H2O <=> 6-Phospho-D-gluconate (R02035, EC 3.1.1.31). Catalysed by 6-phosphogluconolactonase: pgl (HLB42_07460).
3. 6-Phospho-D-gluconate => D-Ribulose 5-phosphate. 6-Phospho-D-gluconate + NADP+ <=> D-Ribulose 5-phosphate + CO2 + NADPH + H+ (R01528, EC 1.1.1.44). Catalysed by 6-phosphogluconate dehydrogenase: gnd (HLB42_07475), gnd (HLB42_07605). Alternatively: 6-Phospho-D-gluconate + NAD+ <=> D-Ribulose 5-phosphate + CO2 + NADH + H+ (R10221, EC 1.1.1.343). Catalysed by 6-phosphogluconate dehydrogenase: gnd.
4. D-Ribulose 5-phosphate <=> D-Xylulose 5-phosphate (R01529, EC 5.1.3.1). Catalysed by ribulose-phosphate 3-epimerase: rpe (HLB42_08745).
5. From the product of step 3: D-Ribulose 5-phosphate <=> D-Ribose 5-phosphate. D-Ribose 5-phosphate <=> D-Ribulose 5-phosphate (R01056, EC 5.3.1.6). Catalysed by ribose 5-phosphate isomerase A: rpiA (HLB42_15195).
6. D-Ribose 5-phosphate + D-Xylulose 5-phosphate <=> Sedoheptulose 7-phosphate + D-Glyceraldehyde 3-phosphate. Sedoheptulose 7-phosphate + D-Glyceraldehyde 3-phosphate <=> D-Ribose 5-phosphate + D-Xylulose 5-phosphate (R01641, EC 2.2.1.1). Catalysed by transketolase: tkt (HLB42_02040).
7. Sedoheptulose 7-phosphate + D-Glyceraldehyde 3-phosphate <=> D-Erythrose 4-phosphate + D-Fructose 6-phosphate (R08575, EC 2.2.1.2). Catalysed by transaldolase: tal (HLB42_01930).
8. D-Erythrose 4-phosphate + D-Xylulose 5-phosphate <=> D-Fructose 6-phosphate + D-Glyceraldehyde 3-phosphate. D-Fructose 6-phosphate + D-Glyceraldehyde 3-phosphate <=> D-Erythrose 4-phosphate + D-Xylulose 5-phosphate (R01067, EC 2.2.1.1). Catalysed by transketolase: tkt.
9. D-Fructose 6-phosphate <=> alpha-D-Glucose 6-phosphate. alpha-D-Glucose 6-phosphate <=> D-Fructose 6-phosphate (R13199, EC 5.3.1.9). Catalysed by glucose-6-phosphate isomerase: pgi (HLB42_13285).
10. alpha-D-Glucose 6-phosphate <=> beta-D-Glucose 6-phosphate (R02739, EC 5.3.1.9). Catalysed by glucose-6-phosphate isomerase: pgi.

Glycolysis (Embden-Meyerhof pathway), glucose => pyruvate (module M00001, complete in this genome)
1. alpha-D-Glucose => alpha-D-Glucose 6-phosphate. ATP + alpha-D-Glucose <=> ADP + alpha-D-Glucose 6-phosphate (R01786, EC 2.7.1.2). Catalysed by glucokinase: HLB42_00560. Alternatively: Polyphosphate + alpha-D-Glucose <=> Polyphosphate + alpha-D-Glucose 6-phosphate (R02189, EC 2.7.1.63). Catalysed by polyphosphate glucokinase: HLB42_09925.
2. alpha-D-Glucose 6-phosphate <=> D-Fructose 6-phosphate. Reaction R13199 (pgi), as in step 9 of module M00004.
3. D-Fructose 6-phosphate => D-Fructose 1,6-bisphosphate. ATP + D-Fructose 6-phosphate <=> ADP + D-Fructose 1,6-bisphosphate (R00756, EC 2.7.1.11). Catalysed by 6-phosphofructokinase 1: pfkA (HLB42_11280).
4. D-Fructose 1,6-bisphosphate <=> Glycerone phosphate + D-Glyceraldehyde 3-phosphate (R01068, EC 4.1.2.13). Catalysed by fructose-bisphosphate aldolase, class II: fba (HLB42_12865).
5. Glycerone phosphate <=> D-Glyceraldehyde 3-phosphate. D-Glyceraldehyde 3-phosphate <=> Glycerone phosphate (R01015, EC 5.3.1.1). Catalysed by triosephosphate isomerase (TIM): HLB42_08370.
6. D-Glyceraldehyde 3-phosphate <=> 3-Phospho-D-glyceroyl phosphate. D-Glyceraldehyde 3-phosphate + Orthophosphate + NAD+ <=> 3-Phospho-D-glyceroyl phosphate + NADH + H+ (R01061, EC 1.2.1.12). Catalysed by glyceraldehyde 3-phosphate dehydrogenase (phosphorylating): gap (HLB42_08360).
7. 3-Phospho-D-glyceroyl phosphate <=> 3-Phospho-D-glycerate. ATP + 3-Phospho-D-glycerate <=> ADP + 3-Phospho-D-glyceroyl phosphate (R01512, EC 2.7.2.3). Catalysed by phosphoglycerate kinase: HLB42_08365.
8. 3-Phospho-D-glycerate <=> 2-Phospho-D-glycerate. 2-Phospho-D-glycerate <=> 3-Phospho-D-glycerate (R01518, EC 5.4.2.11, 5.4.2.12). Catalysed by 2,3-bisphosphoglycerate-dependent phosphoglycerate mutase: HLB42_00590, HLB42_11370; 2,3-bisphosphoglycerate-independent phosphoglycerate mutase: HLB42_14310.
9. 2-Phospho-D-glycerate <=> Phosphoenolpyruvate. 2-Phospho-D-glycerate <=> Phosphoenolpyruvate + H2O (R00658, EC 4.2.1.11). Catalysed by enolase 1/2/3: eno (HLB42_00035).
10. Phosphoenolpyruvate => Pyruvate. ATP + Pyruvate <=> ADP + Phosphoenolpyruvate (R00200, EC 2.7.1.40). Catalysed by pyruvate kinase: pyk (HLB42_00040).

Citrate cycle (TCA cycle, Krebs cycle) (module M00009, complete in this genome)
1. Acetyl-CoA + Oxaloacetate <=> Citrate. Citrate + CoA <=> Acetyl-CoA + H2O + Oxaloacetate (R00351, EC 2.3.3.1, 2.3.3.3, 2.3.3.5). Catalysed by citrate synthase: HLB42_14910; 2-methylcitrate synthase: HLB42_12835; citrate (Re)-synthase: HLB42_14905.
2. Citrate => Isocitrate. Citrate <=> cis-Aconitate + H2O (R01325, EC 4.2.1.3). Catalysed by aconitate hydratase A / 2-methylisocitrate dehydratase: acnA (HLB42_12205). Then: Isocitrate <=> cis-Aconitate + H2O (R01900, EC 4.2.1.3). Catalysed by aconitate hydratase A / 2-methylisocitrate dehydratase: acnA. Alternatively: Citrate <=> Isocitrate (R01324, EC 4.2.1.3). Catalysed by aconitate hydratase A / 2-methylisocitrate dehydratase: acnA.
3. Isocitrate => 2-Oxoglutarate. Isocitrate + NADP+ <=> Oxalosuccinate + NADPH + H+ (R01899, EC 1.1.1.42). Catalysed by isocitrate dehydrogenase: HLB42_02475, icd (HLB42_11335). Then: Oxalosuccinate <=> 2-Oxoglutarate + CO2 (R00268, EC 1.1.1.42). Catalysed by isocitrate dehydrogenase: HLB42_02475, icd. Alternatively: Isocitrate + NADP+ <=> 2-Oxoglutarate + CO2 + NADPH + H+ (R00267, EC 1.1.1.42). Catalysed by isocitrate dehydrogenase: HLB42_02475, icd.
4. 2-Oxoglutarate + Enzyme N6-(lipoyl)lysine => [Dihydrolipoyllysine-residue succinyltransferase] S-succinyldihydrolipoyllysine. 2-Oxoglutarate + Thiamin diphosphate <=> 3-Carboxy-1-hydroxypropyl-ThPP + CO2 (R00621, EC 1.2.4.2). Catalysed by 2-oxoglutarate dehydrogenase E1 component: HLB42_14720. Then: 3-Carboxy-1-hydroxypropyl-ThPP + Enzyme N6-(lipoyl)lysine <=> [Dihydrolipoyllysine-residue succinyltransferase] S-succinyldihydrolipoyllysine + Thiamin diphosphate (R03316, EC 1.2.4.2). Catalysed by 2-oxoglutarate dehydrogenase E1 component: HLB42_14720. Alternatively: 2-Oxoglutarate + Enzyme N6-(lipoyl)lysine <=> [Dihydrolipoyllysine-residue succinyltransferase] S-succinyldihydrolipoyllysine + CO2 (R01700, EC 1.2.4.2). Catalysed by 2-oxoglutarate dehydrogenase E1 component: HLB42_14720.
5. [Dihydrolipoyllysine-residue succinyltransferase] S-succinyldihydrolipoyllysine => Succinyl-CoA + Enzyme N6-(dihydrolipoyl)lysine. Succinyl-CoA + Enzyme N6-(dihydrolipoyl)lysine <=> CoA + [Dihydrolipoyllysine-residue succinyltransferase] S-succinyldihydrolipoyllysine (R02570, EC 2.3.1.61). Catalysed by 2-oxoglutarate dehydrogenase E2 component (dihydrolipoamide succinyltransferase): odhB (HLB42_02680).
6. Enzyme N6-(dihydrolipoyl)lysine => Enzyme N6-(lipoyl)lysine. Enzyme N6-(dihydrolipoyl)lysine + NAD+ <=> Enzyme N6-(lipoyl)lysine + NADH + H+ (R07618, EC 1.8.1.4). Catalysed by dihydrolipoyl dehydrogenase: lpdA (HLB42_03065), lpdA (HLB42_13635).
7. Succinyl-CoA <=> Succinate. ATP + Succinate + CoA <=> ADP + Orthophosphate + Succinyl-CoA (R00405, EC 6.2.1.5). Catalysed by succinyl-CoA synthetase alpha subunit: sucD (HLB42_08150); succinyl-CoA synthetase beta subunit: sucC (HLB42_08145).
8. Succinate <=> Fumarate. Quinone + Succinate <=> Hydroquinone + Fumarate (R02164, EC 1.3.5.1). Catalysed by succinate dehydrogenase flavoprotein subunit: HLB42_06660; succinate dehydrogenase iron-sulfur subunit: HLB42_06655; succinate dehydrogenase cytochrome b subunit: sdhC (HLB42_06670).
9. Fumarate <=> (S)-Malate. (S)-Malate <=> Fumarate + H2O (R01082, EC 4.2.1.2). Catalysed by fumarate hydratase, class II: fumC (HLB42_16705).
10. (S)-Malate <=> Oxaloacetate. (S)-Malate + NAD+ <=> Oxaloacetate + NADH + H+ (R00342, EC 1.1.1.37). Catalysed by malate dehydrogenase: HLB42_14930.

Glyoxylate cycle (module M00012, complete in this genome)
1. Acetyl-CoA + Oxaloacetate <=> Citrate. Reaction R00351 (HLB42_14910, HLB42_12835, HLB42_14905), as in step 1 of module M00009.
2. Citrate => cis-Aconitate. Reaction R01325 (acnA), as in step 2 of module M00009.
3. cis-Aconitate => Isocitrate. Reaction R01900 (acnA), as in step 2 of module M00009.
4. Isocitrate => Glyoxylate. Isocitrate <=> Succinate + Glyoxylate (R00479, EC 4.1.3.1). Catalysed by isocitrate/methylisocitrate lyase: aceA (HLB42_13570).
5. Acetyl-CoA + Glyoxylate <=> (S)-Malate. (S)-Malate + CoA <=> Acetyl-CoA + H2O + Glyoxylate (R00472, EC 2.3.3.9). Catalysed by malate synthase: aceB (HLB42_16550), HLB42_16560.
6. (S)-Malate <=> Oxaloacetate. Reaction R00342 (HLB42_14930), as in step 10 of module M00009.

Glycine cleavage system (module M00621, complete in this genome)
1. Glycine + Lipoylprotein <=> [Protein]-S8-aminomethyldihydrolipoyllysine + CO2 (R03425, EC 1.4.4.2). Catalysed by glycine cleavage system P protein (glycine dehydrogenase): gcvP (HLB42_15070).
2. [Protein]-S8-aminomethyldihydrolipoyllysine + Tetrahydrofolate <=> Dihydrolipoylprotein + 5,10-Methylenetetrahydrofolate + Ammonia (R04125, EC 2.1.2.10). Catalysed by glycine cleavage system T protein (aminomethyltransferase): gcvT (HLB42_15060).
3. Dihydrolipoylprotein => Lipoylprotein. Dihydrolipoylprotein + NAD+ <=> Lipoylprotein + NADH + H+ (R03815, EC 1.8.1.4). Catalysed by dihydrolipoyl dehydrogenase: lpdA.
4. From the substrate of step 2: Glycine + Tetrahydrofolate => Ammonia + 5,10-Methylenetetrahydrofolate. Glycine + Tetrahydrofolate + NAD+ <=> 5,10-Methylenetetrahydrofolate + Ammonia + CO2 + NADH + H+ (R01221, EC 1.4.1.27). Catalysed by glycine cleavage system P protein (glycine dehydrogenase): gcvP; dihydrolipoyl dehydrogenase: lpdA; glycine cleavage system T protein (aminomethyltransferase): gcvT; glycine cleavage system H protein: gcvH (HLB42_15065).

Phosphate acetyltransferase-acetate kinase pathway, acetyl-CoA => acetate (module M00579, complete in this genome)
1. Acetyl-CoA <=> Acetyl phosphate. Acetyl-CoA + Orthophosphate <=> CoA + Acetyl phosphate (R00230, EC 2.3.1.8). Catalysed by phosphate acetyltransferase: pta (HLB42_16515).
2. Acetyl phosphate <=> Acetate. ATP + Acetate <=> ADP + Acetyl phosphate (R00315, EC 2.7.2.1). Catalysed by acetate kinase: HLB42_16520.

Reductive pentose phosphate cycle (Calvin cycle) (module M00165, partly present)
1. CO2 + D-Ribulose 1,5-bisphosphate => 3-Phospho-D-glycerate. Reaction R00024.
2. 3-Phospho-D-glycerate <=> 3-Phospho-D-glyceroyl phosphate. Reaction R01512 (HLB42_08365), as in step 7 of module M00001.
3. 3-Phospho-D-glyceroyl phosphate <=> D-Glyceraldehyde 3-phosphate. Reaction R01061 (gap), as in step 6 of module M00001.
4. D-Glyceraldehyde 3-phosphate <=> Glycerone phosphate. Reaction R01015 (HLB42_08370), as in step 5 of module M00001.
5. D-Glyceraldehyde 3-phosphate + Glycerone phosphate <=> D-Fructose 1,6-bisphosphate. Reaction R01068 (fba), as in step 4 of module M00001.
6. D-Fructose 1,6-bisphosphate => D-Fructose 6-phosphate. D-Fructose 1,6-bisphosphate + H2O <=> D-Fructose 6-phosphate + Orthophosphate (R00762, EC 3.1.3.11). Catalysed by fructose-1,6-bisphosphatase II: glpX (HLB42_07635).
7. D-Fructose 6-phosphate + D-Glyceraldehyde 3-phosphate <=> D-Erythrose 4-phosphate + D-Xylulose 5-phosphate. Reaction R01067 (tkt), as in step 8 of module M00004.
8. D-Erythrose 4-phosphate + Glycerone phosphate => Sedoheptulose 1,7-bisphosphate. Sedoheptulose 1,7-bisphosphate <=> Glycerone phosphate + D-Erythrose 4-phosphate (R01829, EC 4.1.2.13). Catalysed by fructose-bisphosphate aldolase, class II: fba.
9. From the product of step 7: D-Erythrose 4-phosphate + D-Fructose 6-phosphate <=> Sedoheptulose 7-phosphate + D-Glyceraldehyde 3-phosphate. Reaction R08575 (tal), as in step 7 of module M00004.
10. From the product of step 8: Sedoheptulose 1,7-bisphosphate => Sedoheptulose 7-phosphate. Reaction R01845.
11. Sedoheptulose 7-phosphate + D-Glyceraldehyde 3-phosphate <=> D-Ribose 5-phosphate + D-Xylulose 5-phosphate. Reaction R01641 (tkt), as in step 6 of module M00004.
12. D-Ribose 5-phosphate <=> D-Ribulose 5-phosphate. Reaction R01056 (rpiA), as in step 5 of module M00004.
13. From the product of step 11: D-Xylulose 5-phosphate <=> D-Ribulose 5-phosphate. Reaction R01529 (rpe), as in step 4 of module M00004.
14. D-Ribulose 5-phosphate => D-Ribulose 1,5-bisphosphate. Reaction R01523.

Formaldehyde assimilation, serine pathway (module M00346, partly present)
1. Glycine => L-Serine. 5,10-Methylenetetrahydrofolate + Glycine + H2O <=> Tetrahydrofolate + L-Serine (R00945, EC 2.1.2.1). Catalysed by glycine hydroxymethyltransferase: HLB42_07020.
2. L-Serine => Hydroxypyruvate. L-Serine + Glyoxylate <=> Hydroxypyruvate + Glycine (R00588, EC 2.6.1.45). Catalysed by alanine-glyoxylate transaminase / serine-glyoxylate transaminase / serine-pyruvate transaminase: HLB42_08210.
3. Hydroxypyruvate => D-Glycerate. Reaction R01388.
4. D-Glycerate => 2-Phospho-D-glycerate. D-Glycerate + ATP <=> 2-Phospho-D-glycerate + ADP (R08572, EC 2.7.1.165). Catalysed by glycerate 2-kinase: HLB42_15695.
5. 2-Phospho-D-glycerate <=> Phosphoenolpyruvate. Reaction R00658 (eno), as in step 9 of module M00001.
6. Phosphoenolpyruvate => Oxaloacetate. Orthophosphate + Oxaloacetate <=> H2O + Phosphoenolpyruvate + CO2 (R00345, EC 4.1.1.31). Catalysed by phosphoenolpyruvate carboxylase: HLB42_07285.
7. Oxaloacetate <=> (S)-Malate. Reaction R00342 (HLB42_14930), as in step 10 of module M00009.
8. (S)-Malate => L-Malyl-CoA. Reaction R01256.
9. L-Malyl-CoA <=> Glyoxylate. Reaction R00473.
10. Glyoxylate => Glycine. Reaction R00588 (HLB42_08210), as in step 2 of module M00346.

Photorespiration (module M00532, partly present)
1. D-Ribulose 1,5-bisphosphate => 2-Phosphoglycolate + 3-Phospho-D-glycerate. Reaction R03140.
2. 2-Phosphoglycolate => Glycolate. Reaction R01334.
3. Glycolate + Oxygen => Glyoxylate + Hydrogen peroxide. Reaction R00475.
4. Hydrogen peroxide => Oxygen. 2 Hydrogen peroxide <=> Oxygen + 2 H2O (R00009, EC 1.11.1.6). Catalysed by catalase: HLB42_10090.
5. From the product of step 3: Glyoxylate + L-Glutamate => 2-Oxoglutarate + Glycine. Glycine + 2-Oxoglutarate <=> Glyoxylate + L-Glutamate (R00372, EC 2.6.1.44). Catalysed by alanine-glyoxylate transaminase / serine-glyoxylate transaminase / serine-pyruvate transaminase: HLB42_08210.
- Alternative to step 5: Glyoxylate => Glycine. L-Alanine + Glyoxylate <=> Pyruvate + Glycine (R00369, EC 2.6.1.44). Catalysed by alanine-glyoxylate transaminase / serine-glyoxylate transaminase / serine-pyruvate transaminase: HLB42_08210.
6. Glycine => L-Serine. Reaction R00945 (HLB42_07020), as in step 1 of module M00346.
7. L-Serine + Glyoxylate => Hydroxypyruvate + Glycine. Reaction R00588 (HLB42_08210), as in step 2 of module M00346.
8. Hydroxypyruvate => D-Glycerate. Reaction R01388 or R01392.
9. D-Glycerate => 3-Phospho-D-glycerate. Reaction R01514.
10. From the product of step 7: Glycine => Ammonia. Reaction R01221 (gcvP, lpdA, gcvT, gcvH), as in step 4 of module M00621.

Propanoyl-CoA metabolism, propanoyl-CoA => succinyl-CoA (module M00741, partly present)
1. Propanoyl-CoA => (S)-Methylmalonyl-CoA. Reaction R01859.
2. (S)-Methylmalonyl-CoA => (R)-Methylmalonyl-CoA. (R)-Methylmalonyl-CoA <=> (S)-Methylmalonyl-CoA (R02765, EC 5.1.99.1). Catalysed by methylmalonyl-CoA/ethylmalonyl-CoA epimerase: HLB42_12075.
3. (R)-Methylmalonyl-CoA <=> Succinyl-CoA (R00833, EC 5.4.99.2). Catalysed by methylmalonyl-CoA mutase: scpA (HLB42_04490); methylmalonyl-CoA mutase, N-terminal domain: HLB42_06210; methylmalonyl-CoA mutase, C-terminal domain: HLB42_02525.

Further reactions
- Acetyl-CoA => Malonyl-CoA. ATP + Acetyl-CoA + HCO3- <=> ADP + Orthophosphate + Malonyl-CoA (R00742, EC 6.4.1.2). Catalysed by acetyl-CoA carboxylase, biotin carboxylase subunit: accC (HLB42_13615); acetyl-CoA carboxylase carboxyl transferase subunit alpha: HLB42_11165; acetyl-CoA carboxylase carboxyl transferase subunit beta: HLB42_11170; acetyl-CoA carboxylase biotin carboxyl carrier protein: accB (HLB42_13620).
- Crotonoyl-CoA <=> (S)-3-Hydroxybutanoyl-CoA. (S)-3-Hydroxybutanoyl-CoA <=> Crotonoyl-CoA + H2O (R03026, EC 4.2.1.150). Catalysed by short-chain-enoyl-CoA hydratase: HLB42_16205.
- (S)-3-Hydroxybutanoyl-CoA <=> Acetoacetyl-CoA. (S)-3-Hydroxybutanoyl-CoA + NAD+ <=> Acetoacetyl-CoA + NADH + H+ (R01975, EC 1.1.1.35). Catalysed by 3-hydroxyacyl-CoA dehydrogenase: HLB42_05185, HLB42_06890.
- Acetoacetyl-CoA <=> Acetyl-CoA. 2 Acetyl-CoA <=> CoA + Acetoacetyl-CoA (R00238, EC 2.3.1.9). Catalysed by acetyl-CoA C-acetyltransferase: HLB42_01000, HLB42_07315.
- Pyruvate => Phosphoenolpyruvate. ATP + Pyruvate + H2O <=> AMP + Phosphoenolpyruvate + Orthophosphate (R00199, EC 2.7.9.2). Catalysed by pyruvate, water dikinase: ppsA (HLB42_12390).
- (2S)-Ethylmalonyl-CoA <=> (2R)-Ethylmalonyl-CoA (R09979, EC 5.1.99.1). Catalysed by methylmalonyl-CoA/ethylmalonyl-CoA epimerase: HLB42_12075.
- (S)-Malate <=> Pyruvate. (S)-Malate + NAD+ <=> Pyruvate + CO2 + NADH + H+ (R00214, EC 1.1.1.38). Catalysed by malate dehydrogenase (oxaloacetate-decarboxylating): HLB42_08110, HLB42_16580.
- Acetate => Acetyl-CoA. ATP + Acetate + CoA <=> AMP + Diphosphate + Acetyl-CoA (R00235, EC 6.2.1.1). Catalysed by acetyl-CoA synthetase: acs (HLB42_01035).
- 10-Formyltetrahydrofolate => 5,10-Methenyltetrahydrofolate. 5,10-Methenyltetrahydrofolate + H2O <=> 10-Formyltetrahydrofolate + H+ (R01655, EC 3.5.4.9). Catalysed by methylenetetrahydrofolate dehydrogenase (NADP+) / methenyltetrahydrofolate cyclohydrolase: HLB42_04715, HLB42_11760.
- 5,10-Methenyltetrahydrofolate => 5,10-Methylenetetrahydrofolate. 5,10-Methylenetetrahydrofolate + NADP+ <=> 5,10-Methenyltetrahydrofolate + NADPH (R01220, EC 1.5.1.5). Catalysed by methylenetetrahydrofolate dehydrogenase (NADP+) / methenyltetrahydrofolate cyclohydrolase: HLB42_04715, HLB42_11760.
- 3-Oxopropanoate => Acetyl-CoA. 3-Oxopropanoate + CoA + NAD+ <=> Acetyl-CoA + CO2 + NADH + H+ (R00705, EC 1.2.1.18, 1.2.1.27). Catalysed by malonate-semialdehyde dehydrogenase (acetylating) / methylmalonate-semialdehyde dehydrogenase: HLB42_19945.
- 3-Oxopropanoate => Acetyl-CoA. 3-Oxopropanoate + CoA + NADP+ <=> Acetyl-CoA + CO2 + NADPH + H+ (R00706, EC 1.2.1.18). Catalysed by malonate-semialdehyde dehydrogenase (acetylating) / methylmalonate-semialdehyde dehydrogenase: HLB42_19945.
- Oxaloacetate => Phosphoenolpyruvate. ATP + Oxaloacetate <=> ADP + Phosphoenolpyruvate + CO2 (R00341, EC 4.1.1.49). Catalysed by phosphoenolpyruvate carboxykinase (ATP): pckA (HLB42_09215).
- 3-Phospho-D-glycerate => 3-Phosphonooxypyruvate. 3-Phospho-D-glycerate + NAD+ <=> 3-Phosphonooxypyruvate + NADH + H+ (R01513, EC 1.1.1.95). Catalysed by D-3-phosphoglycerate dehydrogenase / 2-oxoglutarate reductase: HLB42_10955.
- O-Acetyl-L-serine + Hydrogen sulfide => L-Cysteine. O-Acetyl-L-serine + Hydrogen sulfide <=> L-Cysteine + Acetate (R00897, EC 2.5.1.47). Catalysed by cysteine synthase: cysK (HLB42_16535).
- D-Ribose 5-phosphate <=> 5-Phospho-alpha-D-ribose 1-diphosphate. ATP + D-Ribose 5-phosphate <=> AMP + 5-Phospho-alpha-D-ribose 1-diphosphate (R01049, EC 2.7.6.1). Catalysed by ribose-phosphate pyrophosphokinase: HLB42_03345.
- 2-Oxoglutarate <=> L-Glutamate. L-Glutamate + NADP+ + H2O <=> 2-Oxoglutarate + Ammonia + NADPH + H+ (R00248, EC 1.4.1.3). Catalysed by glutamate dehydrogenase (NAD(P)+): HLB42_10675, HLB42_10680.
- (Z)-But-2-ene-1,2,3-tricarboxylate <=> (2S,3R)-3-Hydroxybutane-1,2,3-tricarboxylate. (2S,3R)-3-Hydroxybutane-1,2,3-tricarboxylate <=> (Z)-But-2-ene-1,2,3-tricarboxylate + H2O (R04425, EC 4.2.1.99). Catalysed by aconitate hydratase A / 2-methylisocitrate dehydratase: acnA.
- Pyruvate => Acetyl-CoA. Pyruvate + CoA + NAD+ <=> Acetyl-CoA + CO2 + NADH + H+ (R00209, EC 1.2.1.104). Catalysed by pyruvate dehydrogenase E1 component subunit alpha: pdhA (HLB42_13310); pyruvate dehydrogenase E1 component subunit beta: HLB42_13305; pyruvate dehydrogenase E1 component: aceE (HLB42_14670); dihydrolipoyl dehydrogenase: lpdA; pyruvate dehydrogenase E2 component (dihydrolipoyllysine-residue acetyltransferase): HLB42_14665.
- (S)-3-Hydroxybutanoyl-CoA <=> Acetoacetyl-CoA. (S)-3-Hydroxybutanoyl-CoA + NADP+ <=> Acetoacetyl-CoA + NADPH + H+ (R01976, EC 1.1.1.157). Catalysed by 3-hydroxybutyryl-CoA dehydrogenase: HLB42_07330.
- 2-Oxoglutarate => Succinyl-CoA. 2-Oxoglutarate + CoA + NAD+ <=> Succinyl-CoA + CO2 + NADH + H+ (R08549, EC 1.2.1.105). Catalysed by 2-oxoglutarate dehydrogenase E1 component: HLB42_14720; dihydrolipoyl dehydrogenase: lpdA; 2-oxoglutarate dehydrogenase E2 component (dihydrolipoamide succinyltransferase): odhB.
- alpha-D-Glucose 6-phosphate <=> beta-D-Fructose 6-phosphate (R02740, EC 5.3.1.9). Catalysed by glucose-6-phosphate isomerase: pgi.
- L-Serine => Ammonia + Pyruvate. L-Serine <=> Pyruvate + Ammonia (R00220, EC 4.3.1.17, 4.3.1.19). Catalysed by L-serine dehydratase: sdaAA (HLB42_05760), sdaAB (HLB42_07195); threonine dehydratase: HLB42_08525, ilvA (HLB42_08845).
- Formate => CO2. Formate + NAD+ <=> H+ + CO2 + NADH (R00519, EC 1.17.1.9). Catalysed by formate dehydrogenase major subunit: fdhF (HLB42_07950).
- D-Gluconic acid => 6-Phospho-D-gluconate. ATP + D-Gluconic acid <=> ADP + 6-Phospho-D-gluconate (R01737, EC 2.7.1.12). Catalysed by gluconokinase: HLB42_03570.
- D-Glucono-1,5-lactone => D-Gluconic acid. D-Glucono-1,5-lactone + H2O <=> D-Gluconic acid (R01519, EC 3.1.1.17). Catalysed by gluconolactonase: HLB42_18770.

Modules complete in this genome
- Citrate cycle, first carbon oxidation, oxaloacetate => 2-oxoglutarate (M00010)
- Citrate cycle, second carbon oxidation, 2-oxoglutarate => oxaloacetate (M00011)
- Glyoxylate cycle (M00012)
- Glycolysis, core module involving three-carbon compounds (M00002)
- Pentose phosphate pathway (Pentose phosphate cycle) (M00004)
- PRPP biosynthesis, ribose-5P => PRPP (M00005)
- Pentose phosphate pathway, oxidative phase, glucose-6P => ribulose-5P (M00006)
- Glycolysis (Embden-Meyerhof pathway), glucose => pyruvate (M00001)
- Pentose phosphate pathway, non-oxidative phase, fructose-6P => ribose-5P (M00007)
- Citrate cycle (TCA cycle, Krebs cycle) (M00009)
- Glycine cleavage system (M00621)
- Phosphate acetyltransferase-acetate kinase pathway, acetyl-CoA => acetate (M00579)
- CAM (Crassulacean acid metabolism), dark (M00168)
- Pyruvate oxidation, pyruvate => acetyl-CoA (M00307)
